One subsystem of Model Exported from COBRA Toolbox (emilpaulitz/PCM), a genome-scale metabolic model of an organism or community that the file does not name: 9 reactions and 3 genes.

1. (2R,3S)-3-methylmalate:NAD+ oxidoreductase, EC 1.1.1.85
   NADH + 2 H+, proton + 2-Oxobutanoate + CO2, carbon dioxide + 1.34583 prot_Q9SA14 => D-erythro-3-Methylmalate + NAD+  (chloroplast)
   Genes: At1g31180
   Rhea 32715, 32716; KEGG R00994; MetaNetX MNXR106779

2. (2R,3S)-3-methylmalate:NAD+ oxidoreductase (reversible), EC 1.1.1.85
   D-erythro-3-Methylmalate + NAD+ + 1.34583 prot_Q9SA14 => NADH + 2 H+, proton + 2-Oxobutanoate + CO2, carbon dioxide  (chloroplast)
   Genes: At1g31180
   Rhea 32715, 32716; KEGG R00994; MetaNetX MNXR106779

3. (2R,3S)-3-methylmalate:NAD+ oxidoreductase, EC 1.1.1.85
   NADH + 2 H+, proton + 2-Oxobutanoate + CO2, carbon dioxide + 1.33122 prot_P93832 => D-erythro-3-Methylmalate + NAD+  (chloroplast)
   Genes: At1g80560
   Rhea 32715, 32716; KEGG R00994; MetaNetX MNXR106779

4. (2R,3S)-3-methylmalate:NAD+ oxidoreductase (reversible), EC 1.1.1.85
   D-erythro-3-Methylmalate + NAD+ + 1.33122 prot_P93832 => NADH + 2 H+, proton + 2-Oxobutanoate + CO2, carbon dioxide  (chloroplast)
   Genes: At1g80560
   Rhea 32715, 32716; KEGG R00994; MetaNetX MNXR106779

5. (2R,3S)-3-methylmalate:NAD+ oxidoreductase, EC 1.1.1.85
   NADH + 2 H+, proton + 2-Oxobutanoate + CO2, carbon dioxide + 1.35549 prot_Q9FMT1 => D-erythro-3-Methylmalate + NAD+  (chloroplast)
   Genes: At5g14200
   Rhea 32715, 32716; KEGG R00994; MetaNetX MNXR106779

6. (2R,3S)-3-methylmalate:NAD+ oxidoreductase (reversible), EC 1.1.1.85
   D-erythro-3-Methylmalate + NAD+ + 1.35549 prot_Q9FMT1 => NADH + 2 H+, proton + 2-Oxobutanoate + CO2, carbon dioxide  (chloroplast)
   Genes: At5g14200
   Rhea 32715, 32716; KEGG R00994; MetaNetX MNXR106779

7. rxn05109, EC 2.3.3.21
   H2O, water + Pyruvate + [FA0705] CoA 2:0 [Acetyl coenzyme A] + H+, proton + 0.447201 prot_standard => (R)-2-Methylmalate + CoA  (chloroplast)
   Rhea 19045, 19046; KEGG R07399; MetaNetX MNXR149906
   Note: Evidence and GPR from Uniprot or BRENDA

8. (R)-2-methylmalate hydro-lyase (2-methylmaleate-forming), EC 4.2.1.35
   (R)-2-Methylmalate + 0.447201 prot_standard => H2O, water + 2-Methylmaleate  (chloroplast)
   Rhea 22332, 22333; KEGG R03896; MetaNetX MNXR148444
   Note: Evidence and GPR from Uniprot or BRENDA

9. 2-methylmaleate hydratase;, EC 4.2.1.35
   H2O, water + 2-Methylmaleate + 0.447201 prot_standard => D-erythro-3-Methylmalate  (chloroplast)
   Rhea 42424, 42425; KEGG R03898; MetaNetX MNXR153206
   Note: Evidence and GPR from Uniprot or BRENDA

Genes: At1g31180, At1g80560, At5g14200

Subsystem: C5-Branched dibasic acid metabolism